One subsystem of Path2Models BMID000000142677, a genome-scale metabolic model of Methanoculleus bourgensis (strain ATCC 43281 / DSM 3045 / OCM 15 / MS2): 12 reactions and 11 genes.
The model assigns no subsystems; reactions are grouped by the KEGG pathway of their KEGG reaction, so a group may be only a fragment of its pathway. Arrows are two-way because the pipeline did not curate directions.

- H(+) + 2 pyruvate ⇌ CO(2) + 2-acetyllactate in the intracellular. pyruvate:pyruvate acetaldehydetransferase (decarboxylating) (EC 2.2.1.6, 4.1.3.18), encoded by ilvB [BN140_2290] or ilvN [BN140_2291].
- H(+) + 2-acetyllactate + NADPH ⇌ NADP(+) + 2,3-dihydroxy-3-methylbutanoate in the intracellular. 2,3-Dihydroxy-3-methylbutanoate:NADP+ oxidoreductase (isomerizing) (EC 1.1.1.86), encoded by ilvC [BN140_1376].
- 2,3-dihydroxy-3-methylbutanoate ⇌ H2O + 3-methyl-2-oxobutanoate in the intracellular. 2,3-Dihydroxy-3-methylbutanoate hydro-lyase (EC 4.2.1.9), encoded by ilvD [BN140_1916].
- 3-methyl-2-oxobutanoate + L-glutamate ⇌ L-valine zwitterion + 2-oxoglutarate in the intracellular. L-Valine:2-oxoglutarate aminotransferase (EC 2.6.1.42, 2.6.1.6), encoded by ilvE [BN140_0716].
- H(+) + NADPH + 2-dehydropantoate ⇌ NADP(+) + (R)-pantoate in the intracellular. (R)-Pantoate:NADP+ 2-oxidoreductase (EC 1.1.1.169), encoded by BN140_RS04240 [BN140_0846] or BN140_RS12485 [BN140_2519].
- H(+) + (R)-4-phosphonatopantoate + ADP ⇌ ATP + (R)-pantoate in the intracellular. ATP:(R)-pantoate 4-phosphotransferase (EC 2.7.1.169), encoded by BN140_RS05025 [BN140_0996].
- H(+) + N-[(R)-4-phosphonatopantothenoyl]-L-cysteinate ⇌ CO(2) + D-pantetheine 4'-phosphate in the intracellular. N-[(R)-4'-Phosphopantothenoyl]-L-cysteine carboxy-lyase (EC 4.1.1.36), encoded by coaBC [BN140_0995].
- H(+) + ATP + D-pantetheine 4'-phosphate ⇌ diphosphate(3-) + 3'-dephospho-CoA(2-) in the intracellular. ATP:pantetheine-4'-phosphate adenylyltransferase (EC 2.7.7.3), encoded by BN140_RS03795 [BN140_0754].
- H2O + 3'-dephospho-CoA(2-) ⇌ 2 H(+) + AMP + D-pantetheine 4'-phosphate in the intracellular. Dephospho-CoA nucleotidohydrolase (EC 3.6.1.9), encoded by BN140_RS03795 [BN140_0754].
- H(+) + diphosphate(3-) + AMP + N-[(R)-4-phosphonatopantothenoyl]-L-cysteinate ⇌ ATP + (R)-4'-phosphopantothenate + L-cysteine zwitterion in the intracellular. (R)-4'-Phosphopantothenate:L-cysteine ligase (EC 6.3.2.5), encoded by coaBC [BN140_0995].
- (R)-4'-phosphopantothenate + L-cysteine zwitterion + CTP(3-) ⇌ H(+) + diphosphate(3-) + CMP + N-[(R)-4-phosphonatopantothenoyl]-L-cysteinate in the intracellular. (R)-4'-Phosphopantothenate:L-cysteine ligase (EC 6.3.2.5), encoded by coaBC [BN140_0995].
- H(+) + diphosphate(3-) + AMP + (R)-4'-phosphopantothenate ⇌ beta-alanine zwitterion + (R)-4-phosphonatopantoate + ATP in the intracellular. (R)-4-phosphopantoate:beta-alanine ligase (AMP-forming) (EC 6.3.2.36), encoded by BN140_RS05030 [BN140_0997].

Genes: ilvE, ilvD, ilvB, ilvN, coaBC, BN140_RS04240, BN140_RS12485, ilvC, BN140_RS03795, BN140_RS05030, BN140_RS05025

Subsystem: Pantothenate and CoA biosynthesis